One subsystem of 2775506928_genes (wtscott31/megasphaera-mjr8396c-gem), a genome-scale metabolic model of Megasphaera sp. MJR8396C: 6 reactions and 2 genes.

1. (S)-malate:NAD+ oxidoreductase, EC 1.1.1.37
   NAD + L-Malate <-> H+ + NADH + Oxaloacetate  (cytosol)

2. Succinate:CoA ligase (ADP-forming), EC 6.2.1.5
   ATP + CoA + Succinate <-> Phosphate + ADP + Succinyl-CoA  (cytosol)

3. (S)-malate hydro-lyase (fumarate-forming), EC 4.2.1.2
   L-Malate <-> H2O + Fumarate  (cytosol)
   Genes: 2776383191

4. Itaconate:CoA ligase (ADP-forming), EC 6.2.1.5
   H+ + ATP + CoA + Itaconate <-> Phosphate + ADP + Itaconyl-CoA  (cytosol)

5. pyruvate ferredoxin oxidoreductase, EC 1.2.7.1
   H+ + CO2 + Acetyl-CoA + 2 Reducedferredoxin <-> Pyruvate + CoA + 2 Oxidizedferredoxin  (cytosol)

6. Pyruvate:carbon-dioxide ligase (ADP-forming), EC 6.4.1.1
   Pyruvate + ATP + H2CO3 -> Phosphate + H+ + ADP + Oxaloacetate  (cytosol)
   Genes: 2776382307

Genes: 2776382307, 2776383191

Subsystem: incomplete reductive TCA cycle